One subsystem of AGORA2 Campylobacter ureolyticus RIGS 9880, a genome-scale metabolic model of Campylobacter ureolyticus RIGS 9880, version 2.01: 3 reactions and 3 genes.

reaction | equation | compartment | EC | gene rule | PMID
Adenine Phosphoribosyltransferase | Adenine + 5-Phospho-alpha-D-ribose 1-diphosphate => AMP + Diphosphate | cytosol | 2.4.2.7, 2.4.2.8 | CUREO_RS05910 | -
Guanine Phosphoribosyltransferase | Guanine + 5-Phospho-alpha-D-ribose 1-diphosphate => GMP + Diphosphate | cytosol | 2.4.2.22, 2.4.2.7, 2.4.2.8 | CUREO_RS05220 | -
uracil phosphoribosyltransferase | 5-Phospho-alpha-D-ribose 1-diphosphate + uracil => Diphosphate + UMP | cytosol | 2.4.2.9 | CUREO_RS01165 and unknown gene | -

Subsystem: Nucleotide salvage pathway